Arabidopsis_lyrata_SEED_model (dengxiao01/model_contorl): Reactions with no subsystem
Organism: Arabidopsis lyrata
59 reactions and 65 genes.

1. EX_cpd02701_b
   S-Adenosyl-4-methylthio-2-oxobutanoate ⇌  (mitochondria_0)

2. EX_cpd11416_b
   Biomass ⇌  (cytosol_0)

3. EX_cpd00205_b
   K+ ⇌  (extracellular_0)

4. EX_cpd00048_b
   Sulfate ⇌  (extracellular_0)

5. EX_cpd00001_b
   H2O ⇌  (extracellular_0)

6. EX_cpd00011_b
   CO2 ⇌  (extracellular_0)

7. EX_cpd00007_b
   O2 ⇌  (extracellular_0)

8. EX_cpd00073_b
   Urea ⇌  (extracellular_0)

9. EX_cpd00067_b
   H+ ⇌  (extracellular_0)

10. EX_cpd00099_b
   Cl- ⇌  (extracellular_0)

11. EX_cpd00075_b
   Nitrite ⇌  (extracellular_0)

12. EX_cpd00209_b
   Nitrate ⇌  (extracellular_0)

13. EX_cpd00009_b
   Phosphate ⇌  (extracellular_0)

14. EX_cpd00076_b
   Sucrose ⇌  (extracellular_0)

15. EX_cpd00013_b
   NH3 ⇌  (extracellular_0)

16. EX_cpd00204_b
   CO ⇌  (extracellular_0)

17. EX_cpd11632_b
   hn ⇌  (extracellular_0)

18. L-Methionine:glyoxylate aminotransferase, EC 2.6.1.73
   Glyoxalate + L-Methionine ⇌ Glycine + 4-methylthio 2-oxobutyrate  (cytosol_0)
   Genes: 929873

19. Plant Leaf Core auto biomass
   30 H2O [cytosol_0] + 30.027 ATP [cytosol_0] + 0.0003 NAD [cytosol_0] + 0.00015 NADH [cytosol_0] + 0.0001 NADPH [cytosol_0] + 0.00013 NADP [cytosol_0] + 0.000136 CoA [cytosol_0] + 0.0001 FAD [cytosol_0] + 0.0001 Pyridoxal phosphate [cytosol_0] + 0.000543 S-Adenosyl-L-methionine [cytosol_0] + 0.13 L-Glutamate [cytosol_0] + 0.0757 Oxaloacetate [cytosol_0] + 0.15 Glycine [cytosol_0] + 0.161 L-Alanine [cytosol_0] + 0.026 GTP [cytosol_0] + 0.096 L-Lysine [cytosol_0] + 0.098 L-Aspartate [cytosol_0] + 0.0001 FMN [cytosol_0] + 0.11 L-Arginine [cytosol_0] + 0.026 CTP [cytosol_0] + 0.071 L-Glutamine [cytosol_0] + 0.1 L-Serine [cytosol_0] + 0.0001 TPP [cytosol_0] + 0.049 L-Methionine [cytosol_0] + 0.027 UTP [cytosol_0] + 0.024 L-Tryptophan [cytosol_0] + 0.074 L-Phenylalanine [cytosol_0] + 0.049 L-Tyrosine [cytosol_0] + 0.13 Glycerol-3-phosphate [cytosol_0] + 0.029 L-Cysteine [cytosol_0] + 0.0001 Tetrahydrofolate [cytosol_0] + 0.21 Cl- [cytosol_0] + 0.0001 BIOT [cytosol_0] + 0.172 L-Leucine [cytosol_0] + 0.03 dATP [cytosol_0] + 0.038 L-Histidine [cytosol_0] + 0.0001 5-10-Methylenetetrahydrofolate [cytosol_0] + 0.096 L-Proline [cytosol_0] + 0.037 L-Malate [cytosol_0] + 0.056 L-Asparagine [cytosol_0] + 0.013 Citrate [cytosol_0] + 0.127 L-Valine [cytosol_0] + 0.039 L-Lactate [cytosol_0] + 0.096 L-Threonine [cytosol_0] + 0.766 UDP-xylose [cytosol_0] + 0.0001 10-Formyltetrahydrofolate [cytosol_0] + 0.307 K+ [cytosol_0] + 0.329 Palmitate [cytosol_0] + 0.026 dGTP [cytosol_0] + 0.083 L-Isoleucine [cytosol_0] + 0.086 cis-Aconitate [cytosol_0] + 0.0001 5-Methyltetrahydrofolate [cytosol_0] + 0.0001 5-10-Methenyltetrahydrofolate [cytosol_0] + 0.026 dCTP [cytosol_0] + 0.03 TTP [cytosol_0] + 0.015 Oleate [cytosol_0] + 0.55 4-Coumarate [cytosol_0] + 0.001 Phosphopantetheine [cytosol_0] + 0.076 Ferulate [cytosol_0] + 0.011 ocdca [cytosol_0] + 0.0001 5-Formyltetrahydrofolate [cytosol_0] + 0.000975 Phytonadiol [stroma_0] + 0.0377 beta-D-Ribofuranose [cytosol_0] + 0.000155 Plastoquinol-9 [cytosol_0] + 1.59 ALPHA-D-GLUCOSE [cytosol_0] + 0.0001 2,3-dimethoxy-5-methyl-6-[(2E,6E,10E,14E,18E,22E,26E,30E)-3,7,11,15,19,23,27,31,35-nonamethylhexatriaconta-2,6,10,14,18,22,26,30,34-nonaen-1-yl]benzene-1,4-diol [cytosol_0] + 0.2271 FRUCTOSE [cytosol_0] → 30 ADP [cytosol_0] + 30 Phosphate [cytosol_0] + 0.218 PPi [cytosol_0] + 0.766 UDP [cytosol_0] + 30 H+ [cytosol_0] + Biomass [cytosol_0]

20. Plant Leaf auto biomass
   30 H2O [cytosol_0] + 30.027 ATP [cytosol_0] + 0.0003 NAD [cytosol_0] + 0.00015 NADH [cytosol_0] + 0.0001 NADPH [cytosol_0] + 0.00013 NADP [cytosol_0] + 0.000136 CoA [cytosol_0] + 0.0001 FAD [cytosol_0] + 0.0001 Pyridoxal phosphate [cytosol_0] + 0.000543 S-Adenosyl-L-methionine [cytosol_0] + 0.13 L-Glutamate [cytosol_0] + 0.0757 Oxaloacetate [cytosol_0] + 0.15 Glycine [cytosol_0] + 0.161 L-Alanine [cytosol_0] + 0.026 GTP [cytosol_0] + 0.096 L-Lysine [cytosol_0] + 0.098 L-Aspartate [cytosol_0] + 0.0001 FMN [cytosol_0] + 0.11 L-Arginine [cytosol_0] + 0.026 CTP [cytosol_0] + 0.071 L-Glutamine [cytosol_0] + 0.1 L-Serine [cytosol_0] + 0.0001 TPP [cytosol_0] + 0.0066 L-Ascorbate [cytosol_0] + 0.049 L-Methionine [cytosol_0] + 0.027 UTP [cytosol_0] + 0.024 L-Tryptophan [cytosol_0] + 0.074 L-Phenylalanine [cytosol_0] + 0.049 L-Tyrosine [cytosol_0] + 0.13 Glycerol-3-phosphate [cytosol_0] + 0.029 L-Cysteine [cytosol_0] + 0.0001 Tetrahydrofolate [cytosol_0] + 0.21 Cl- [cytosol_0] + 0.0001 BIOT [cytosol_0] + 0.172 L-Leucine [cytosol_0] + 0.03 dATP [cytosol_0] + 0.038 L-Histidine [cytosol_0] + 0.0001 5-10-Methylenetetrahydrofolate [cytosol_0] + 0.096 L-Proline [cytosol_0] + 0.037 L-Malate [cytosol_0] + 0.056 L-Asparagine [cytosol_0] + 0.013 Citrate [cytosol_0] + 0.127 L-Valine [cytosol_0] + 0.039 L-Lactate [cytosol_0] + 0.096 L-Threonine [cytosol_0] + 0.766 UDP-xylose [cytosol_0] + 0.0001 10-Formyltetrahydrofolate [cytosol_0] + 0.307 K+ [cytosol_0] + 0.329 Palmitate [cytosol_0] + 0.026 dGTP [cytosol_0] + 0.083 L-Isoleucine [cytosol_0] + 0.086 cis-Aconitate [cytosol_0] + 0.0001 5-Methyltetrahydrofolate [cytosol_0] + 0.0001 5-10-Methenyltetrahydrofolate [cytosol_0] + 0.026 dCTP [cytosol_0] + 0.03 TTP [cytosol_0] + 0.015 Oleate [cytosol_0] + 0.55 4-Coumarate [cytosol_0] + 0.001 Phosphopantetheine [cytosol_0] + 0.076 Ferulate [cytosol_0] + 0.011 ocdca [cytosol_0] + 0.0026 beta-Carotene [cytosol_0] + 0.00033 Vitamin E [cytosol_0] + 0.0001 5-Formyltetrahydrofolate [cytosol_0] + 0.000975 Phytonadiol [stroma_0] + 0.0377 beta-D-Ribofuranose [cytosol_0] + 0.000155 Plastoquinol-9 [cytosol_0] + 1.59 ALPHA-D-GLUCOSE [cytosol_0] + 0.0001 2,3-dimethoxy-5-methyl-6-[(2E,6E,10E,14E,18E,22E,26E,30E)-3,7,11,15,19,23,27,31,35-nonamethylhexatriaconta-2,6,10,14,18,22,26,30,34-nonaen-1-yl]benzene-1,4-diol [cytosol_0] + 0.2271 FRUCTOSE [cytosol_0] → 30 ADP [cytosol_0] + 30 Phosphate [cytosol_0] + 0.218 PPi [cytosol_0] + 0.766 UDP [cytosol_0] + 30 H+ [cytosol_0] + Biomass [cytosol_0]

21. R15-RXN, EC 2.6.1.88
   Pyruvate + L-Methionine ⇌ L-Alanine + 4-methylthio 2-oxobutyrate  (cytosol_0)
   Genes: 929873

22. UDPglucose:pyridoxine 5'-O-beta-D-glucosyltransferase, EC 2.4.1.160
   UDP-glucose + Pyridoxol ⇌ UDP + 5'-O-beta-D-Glucosylpyridoxine  (cytosol_0)
   Genes: unknown gene

23. PPTT, EC 2.5.1.-, 2.5.1.33
   Isopentenyldiphosphate + pendp → PPi + H+ + all-trans-Hexaprenyl diphosphate  (stroma_0)
   Genes: 494049 or 927264 or 934063 or 895751

24. trans-hexaprenyltranstransferase, EC 2.5.1.-, 2.5.1.30
   Isopentenyldiphosphate + all-trans-Hexaprenyl diphosphate → PPi + H+ + all-trans-Heptaprenyl diphosphate  (stroma_0)
   Genes: 494049 or 927264 or 934063 or 895751

25. OPPSYN-RXN, EC 2.5.1.-
   Isopentenyldiphosphate + all-trans-Heptaprenyl diphosphate → PPi + H+ + (2E,6E,10E,14E,18E,22E,26E)-3,7,11,15,19,23,27,31-octamethyldotriaconta-2,6,10,14,18,22,26,30-octaen-1-yl diphosphate  (stroma_0)
   Genes: 494049 or 927264 or 934063 or 895751

26. (E)-octaprenyl-diphosphate:isopentenyl-diphosphate, EC 2.5.1.-, 2.5.1.84, 2.5.1.85
   Isopentenyldiphosphate + (2E,6E,10E,14E,18E,22E,26E)-3,7,11,15,19,23,27,31-octamethyldotriaconta-2,6,10,14,18,22,26,30-octaen-1-yl diphosphate → PPi + H+ + Solanesyl diphosphate  (stroma_0)
   Genes: 494049 or 927264 or 934063 or 895751

27. (E)-nonaprenyl-diphosphate:isopentenyl-diphosphatenonaprenyltranstransferase, EC 2.5.1.-
   Isopentenyldiphosphate + Solanesyl diphosphate → PPi + H+ + all trans Decaprenyl diphosphate  (stroma_0)
   Genes: 494049 or 927264 or 934063 or 895751

28. PPTT, EC 2.5.1.-, 2.5.1.33
   Isopentenyldiphosphate + pendp → PPi + H+ + all-trans-Hexaprenyl diphosphate  (mitochondria_0)
   Genes: 494049 or 927264 or 934063 or 895751

29. trans-hexaprenyltranstransferase, EC 2.5.1.-, 2.5.1.30
   Isopentenyldiphosphate + all-trans-Hexaprenyl diphosphate → PPi + H+ + all-trans-Heptaprenyl diphosphate  (mitochondria_0)
   Genes: 494049 or 927264 or 934063 or 895751

30. OPPSYN-RXN, EC 2.5.1.-
   Isopentenyldiphosphate + all-trans-Heptaprenyl diphosphate → PPi + H+ + (2E,6E,10E,14E,18E,22E,26E)-3,7,11,15,19,23,27,31-octamethyldotriaconta-2,6,10,14,18,22,26,30-octaen-1-yl diphosphate  (mitochondria_0)
   Genes: 494049 or 927264 or 934063 or 895751

31. (E)-octaprenyl-diphosphate:isopentenyl-diphosphate, EC 2.5.1.-, 2.5.1.84, 2.5.1.85
   Isopentenyldiphosphate + (2E,6E,10E,14E,18E,22E,26E)-3,7,11,15,19,23,27,31-octamethyldotriaconta-2,6,10,14,18,22,26,30-octaen-1-yl diphosphate → PPi + H+ + Solanesyl diphosphate  (mitochondria_0)
   Genes: 494049 or 927264 or 934063 or 895751

32. (E)-nonaprenyl-diphosphate:isopentenyl-diphosphatenonaprenyltranstransferase, EC 2.5.1.-
   Isopentenyldiphosphate + Solanesyl diphosphate → PPi + H+ + all trans Decaprenyl diphosphate  (mitochondria_0)
   Genes: 494049 or 927264 or 934063 or 895751

33. PPTT, EC 2.5.1.-, 2.5.1.33
   Isopentenyldiphosphate + pendp → PPi + H+ + all-trans-Hexaprenyl diphosphate  (endoplasmic_Reticulum_0)
   Genes: 494049 or 927264 or 934063 or 895751

34. trans-hexaprenyltranstransferase, EC 2.5.1.-, 2.5.1.30
   Isopentenyldiphosphate + all-trans-Hexaprenyl diphosphate → PPi + H+ + all-trans-Heptaprenyl diphosphate  (endoplasmic_Reticulum_0)
   Genes: 494049 or 927264 or 934063 or 895751

35. OPPSYN-RXN, EC 2.5.1.-
   Isopentenyldiphosphate + all-trans-Heptaprenyl diphosphate → PPi + H+ + (2E,6E,10E,14E,18E,22E,26E)-3,7,11,15,19,23,27,31-octamethyldotriaconta-2,6,10,14,18,22,26,30-octaen-1-yl diphosphate  (endoplasmic_Reticulum_0)
   Genes: 494049 or 927264 or 934063 or 895751

36. (E)-octaprenyl-diphosphate:isopentenyl-diphosphate, EC 2.5.1.-, 2.5.1.84, 2.5.1.85
   Isopentenyldiphosphate + (2E,6E,10E,14E,18E,22E,26E)-3,7,11,15,19,23,27,31-octamethyldotriaconta-2,6,10,14,18,22,26,30-octaen-1-yl diphosphate → PPi + H+ + Solanesyl diphosphate  (endoplasmic_Reticulum_0)
   Genes: 494049 or 927264 or 934063 or 895751

37. (E)-nonaprenyl-diphosphate:isopentenyl-diphosphatenonaprenyltranstransferase, EC 2.5.1.-
   Isopentenyldiphosphate + Solanesyl diphosphate → PPi + H+ + all trans Decaprenyl diphosphate  (endoplasmic_Reticulum_0)
   Genes: 494049 or 927264 or 934063 or 895751

38. Hypothetical enzyme
   2 H2O + 2 H+ + 3 Malonyl-CoA → 2 O2 + 2 CoA + 2 CO2 + Pimeloyl-CoA  (cytosol_0)
   Genes: unknown gene

39. 15-tetracosenoate-CoA ligase, EC 6.2.1.3
   ATP + CoA + Nervonic acid → PPi + AMP + Nervonoyl-CoA  (stroma_0)
   Genes: 489570 or 322371 or 476923 or 477894 or 935712 or 492484 or 474081 or 474909 or 352166 or 905775

40. 15-tetracosenoate-CoA ligase, EC 6.2.1.3
   ATP + CoA + Nervonic acid → PPi + AMP + Nervonoyl-CoA  (endoplasmic_Reticulum_0)
   Genes: 489570 or 322371 or 476923 or 477894 or 935712 or 492484 or 474081 or 474909 or 352166 or 905775

41. 15-tetracosenoate-CoA ligase, EC 6.2.1.3
   ATP + CoA + Nervonic acid → PPi + AMP + Nervonoyl-CoA  (peroxisome_0)
   Genes: 489570 or 322371 or 476923 or 477894 or 935712 or 492484 or 474081 or 474909 or 352166 or 905775

42. PROLINE MULTIc
   ATP + NADPH + L-Glutamate + H+ ⇌ NADP + ADP + Phosphate + L-Glutamate5-semialdehyde  (cytosol_0)
   Genes: 952470 or 920957 or 485989 or 483012

43. PROLINE MULTIc d0
   ATP + NADPH + L-Glutamate + H+ ⇌ NADP + ADP + Phosphate + L-Glutamate5-semialdehyde  (stroma_0)
   Genes: 952470 or 920957 or 485989 or 483012

44. 2-(alpha-hydroxyethyl)-TPP:[dihydrolipoyllysine-residue acetyltransferase]-lipoyllysine acetyltransferase, EC 1.2.4.1
   2-Hydroxyethyl-ThPP + Pyruvate-dehydrogenase-lipoate → TPP + Pyruvate-dehydrogenase-acetylDHlipoyl  (stroma_0)
   Genes: (475318 or 921480 or 470171) or (331474 or 482422 or 473230)

45. 2-(alpha-hydroxyethyl)-TPP:[dihydrolipoyllysine-residue acetyltransferase]-lipoyllysine acetyltransferase, EC 1.2.4.1
   2-Hydroxyethyl-ThPP + Pyruvate-dehydrogenase-lipoate → TPP + Pyruvate-dehydrogenase-acetylDHlipoyl  (mitochondria_0)
   Genes: (475318 or 921480 or 470171) or (331474 or 482422 or 473230)

46. UDP-glucose:4-aminobenzoate acylglucosyltransferase
   UDP-glucose + H+ + ABEE ⇌ UDP + p-PAPA-Glc  (cytosol_0)
   Genes: 919257 or 483500 or 483498

47. RXN-7614, EC 6.2.1.26
   ATP + CoA + Succinylbenzoate ⇌ ADP + Phosphate + Succinylbenzoyl-CoA  (stroma_0)
   Genes: 313692

48. RXN-7614, EC 6.2.1.26
   ATP + CoA + Succinylbenzoate ⇌ ADP + Phosphate + Succinylbenzoyl-CoA  (peroxisome_0)
   Genes: 313692

49. plastocyanin ferredoxin oxidoreductase light dependent d0, EC 1.97.1.12
   hn + Oxidized-ferredoxins + Plastocyanin-Reduced → Oxidized-Plastocyanins + Reduced-ferredoxins  (stroma_0)
   Genes: (315547 or 475570) or (315521 or 475595) or (907879 or 925535) or (475605 or 907872) or 497133 or (490280 or 918978) or 473640 or (899838 or 491882 or 931351) or 474626 or 496598 or 470899 or 483848 or 474340 or 925545 or (922093 or 890580) or 915184

50. ATPReduct
   ATP + 2 H+ + Red-Thioredoxin → H2O + dATP + Ox-Thioredoxin  (cytosol_0)
   Genes: (481044 or 925154 or 888142) or (479867 or 484491 or 947638)

51. GTPReduct
   GTP + 2 H+ + Red-Thioredoxin → H2O + dGTP + Ox-Thioredoxin  (cytosol_0)
   Genes: (481044 or 925154 or 888142) or (479867 or 484491 or 947638)

52. CTPReduct
   CTP + 2 H+ + Red-Thioredoxin → H2O + dCTP + Ox-Thioredoxin  (cytosol_0)
   Genes: (481044 or 925154 or 888142) or (479867 or 484491 or 947638)

53. UTPReduct
   UTP + 2 H+ + Red-Thioredoxin → H2O + dUTP + Ox-Thioredoxin  (cytosol_0)
   Genes: (481044 or 925154 or 888142) or (479867 or 484491 or 947638)

54. 5 deoxyribose 1 phosphate isomerase
   H+ + 5-Deoxyribose-1-phosphate ⇌ 5 deoxy D ribulose 1 phosphate  (cytosol_0)
   Genes: unknown gene

55. 5 deoxyribulose 1 phosphate aldolase
   5 deoxy D ribulose 1 phosphate ⇌ 2 H+ + Acetaldehyde + Glycerone-phosphate  (cytosol_0)
   Genes: unknown gene

56. RXN-6884, EC 1.-.-.-
   O2 + 4 H+ + Reduced Ferroproteins → 2 H2O + Oxidized Ferroproteins  (cytosol_0)
   Genes: 496620 or 342380 or 887721 or 347138 or 313807 or 479749

57. RXN-6883
   Ubiquinol-8 + Oxidized Ferroproteins ⇌ 2 H+ + Ubiquinone-8 + Reduced Ferroproteins  (cytosol_0)
   Genes: 496620 or 342380 or 887721 or 347138 or 313807 or 479749

58. RXN-6884, EC 1.-.-.-
   O2 + 4 H+ + Reduced Ferroproteins m0 → 2 H2O + Oxidized Ferroproteins m0  (mitochondria_0)
   Genes: 496620 or 342380 or 887721 or 347138 or 313807 or 479749

59. RXN-6883
   Ubiquinol-8 + Oxidized Ferroproteins m0 ⇌ 2 H+ + Ubiquinone-8 + Reduced Ferroproteins m0  (mitochondria_0)
   Genes: 496620 or 342380 or 887721 or 347138 or 313807 or 479749

Genes: 929873, 494049, 927264, 934063, 895751, 489570, 322371, 476923, 477894, 935712, 492484, 474081, 474909, 352166, 905775, 952470, 920957, 485989, 483012, 475318, 921480, 470171, 331474, 482422, 473230, 919257, 483500, 483498, 496620, 342380, 887721, 347138, 313807, 479749, 313692, 315547, 475570, 315521, 475595, 907879, 925535, 475605, 907872, 497133, 490280, 918978, 473640, 899838, 491882, 931351, 474626, 496598, 470899, 483848, 474340, 925545, 922093, 890580, 915184, 481044, 925154, 888142, 479867, 484491, 947638